# Nitrogen metabolism - Pseudomonas syringae CC1557
KEGG pathway psyr00910
Organism: Pseudomonas syringae CC1557 (Prokaryotes > Bacteria > other Gammaproteobacteria > Pseudomonas)
Projected from a reference pathway through KEGG orthologs, so not all of it need apply to this organism.
Class: Metabolism > Energy metabolism

Assimilatory nitrate reduction, nitrate => ammonia (module M00531, partly present)
(1) Nitrate <=> Nitrite. Nitrite + Acceptor + H2O <=> Nitrate + Reduced acceptor (R00798, EC 1.7.99.-). Catalysed by assimilatory nitrate reductase catalytic subunit: N018_09815.
(2) Nitrite => Ammonia. Ammonia + 3 NAD+ + 2 H2O <=> Nitrite + 3 NADH + 3 H+ (R00787, EC 1.7.1.15). Catalysed by nitrite reductase (NADH) large subunit: N018_11020, N018_09820; nitrite reductase (NADH) small subunit: N018_11015.

Further reactions
  Carbamoyl phosphate => Carbamate. ATP + Carbamate <=> ADP + Carbamoyl phosphate (R01395, EC 2.7.2.2). Catalysed by carbamate kinase: N018_14250.
  Ammonia => L-Glutamine. ATP + L-Glutamate + Ammonia <=> ADP + Orthophosphate + L-Glutamine (R00253, EC 6.3.1.2). Catalysed by glutamine synthetase: N018_01100, N018_01105, glnA (N018_01390), N018_10545, N018_08025.
  L-Glutamate <=> Ammonia. L-Glutamate + NAD+ + H2O <=> 2-Oxoglutarate + Ammonia + NADH + H+ (R00243, EC 1.4.1.2). Catalysed by glutamate dehydrogenase: N018_17655.
  L-Glutamate <=> Ammonia. L-Glutamate + NADP+ + H2O <=> 2-Oxoglutarate + Ammonia + NADPH + H+ (R00248, EC 1.4.1.13). Catalysed by glutamate synthase (NADPH) small chain: N018_01955.
  L-Glutamine => L-Glutamate. 2 L-Glutamate + NADP+ <=> L-Glutamine + 2-Oxoglutarate + NADPH + H+ (R00114, EC 1.4.1.13). Catalysed by glutamate synthase (NADPH) small chain: N018_01955.
  CO2 => HCO3-. HCO3- + H+ <=> CO2 + H2O (R10092, EC 4.2.1.1). Catalysed by carbonic anhydrase: N018_24270, N018_21370.
  HCO3- + Cyanate => Carbamate. Cyanate + H+ + HCO3- <=> CO2 + Carbamate (R03546, EC 4.2.1.104). Catalysed by cyanate lyase: N018_08070.
  2-Nitropropane => Nitrite. Ethylnitronate + Oxygen + Reduced FMN <=> Acetaldehyde + Nitrite + FMN + H2O (R00025, EC 1.13.12.16). Catalysed by nitronate monooxygenase: N018_13450.
  Formamide => Ammonia + Formate. Formamide + H2O <=> Formate + Ammonia (R00524, EC 3.5.1.49). Catalysed by formamidase: amiF (N018_19820).

Other genes on the map
  N018_09835: MFS transporter [K02575]
